L-proline biosynthesis III in an organism or community that the file does not name
Subsystem of C_beijerinckii_13821 (DriesClose/Validation-PaRMMoSaHN), a genome-scale metabolic model of an organism or community that the file does not name. It holds 6 reactions and 1 gene.

reaction | equation | compartment | EC | gene rule | PMID
trans-4-Hydroxy-L-proline:NAD+ 5-oxidoreductase | NAD + trans-4-Hydroxy-L-proline -> 2 H+ + NADH + 3-Hydroxy-L-1-pyrroline-5-carboxylate | cytosol | 1.5.1.2 | EGBHEG_11785 | -
trans-4-Hydroxy-L-proline:NADP+ 5-oxidoreductase | NADP + trans-4-Hydroxy-L-proline -> 2 H+ + NADPH + 3-Hydroxy-L-1-pyrroline-5-carboxylate | cytosol | 1.5.1.2 | EGBHEG_11785 | -
L-glutamate 5-semialdehyde dehydratase (spontaneous) | L-Glutamate5-semialdehyde -> H2O + H+ + 1-Pyrroline-5-carboxylate | cytosol | - | - | -
L-Proline:NAD+ 5-oxidoreductase | 2 H+ + NADH + 1-Pyrroline-5-carboxylate -> NAD + L-Proline | cytosol | 1.5.1.2 | EGBHEG_11785 | -
proline oxidase | L-Proline + Ubiquinone-8 -> H+ + 1-Pyrroline-5-carboxylate + Ubiquinol-8 | cytosol | 1.5.1.2 | EGBHEG_11785 | -
L-Proline:NADP+ 5-oxidoreductase | 2 H+ + NADPH + 1-Pyrroline-5-carboxylate -> NADP + L-Proline | cytosol | 1.5.1.2 | EGBHEG_11785 | -